Glycine, serine and threonine metabolism in Campylobacter iguaniorum
Subsystem of KBase model GCF_000736415.1, a genome-scale metabolic model of Campylobacter iguaniorum. It holds 14 reactions and 14 genes.
The model file names no subsystems; reactions are grouped by the subsystem or pathway that their identifiers have in BiGG, VMH, KEGG or MetaCyc, so a group may be only a fragment of its pathway.

- ATP + L-Aspartate <-> ADP + 4-Phospho-L-aspartate in the cytosol. ATP:L-aspartate 4-phosphotransferase (EC 2.7.2.4), encoded by CIG1485E_RS05815.
- NADPH + H+ + 4-Phospho-L-aspartate -> NADP + Phosphate + L-Aspartate4-semialdehyde in the cytosol. L-Aspartate-4-semialdehyde:NADP+ oxidoreductase (phosphorylating) (EC 1.2.1.11), encoded by CIG1485E_RS02050.
- NAD + L-Homoserine <-> NADH + H+ + L-Aspartate4-semialdehyde in the cytosol. L-Homoserine:NAD+ oxidoreductase (EC 1.1.1.3), encoded by CIG1485E_RS01525.
- NADP + L-Homoserine <-> NADPH + H+ + L-Aspartate4-semialdehyde in the cytosol. L-Homoserine:NADP+ oxidoreductase (EC 1.1.1.3), encoded by CIG1485E_RS01525.
- H2O + Glycine + 5-10-Methylenetetrahydrofolate <-> L-Serine + Tetrahydrofolate in the cytosol. 5,10-Methylenetetrahydrofolate:glycine hydroxymethyltransferase (EC 2.1.2.1), encoded by CIG1485E_RS05940.
- L-Serine -> NH3 + Pyruvate in the cytosol. L-serine ammonia-lyase (EC 4.2.1.13, 4.3.1.17, 4.3.1.19), encoded by CIG1485E_RS01375.
- L-Serine + Indoleglycerol phosphate -> H2O + L-Tryptophan + Glyceraldehyde3-phosphate in the cytosol. L-serine hydro-lyase [adding 1-C-(indol-3-yl)glycerol 3-phosphate; L-tryptophan and glyceraldehyde-3-phosphate-forming] (EC 4.2.1.20), encoded by CIG1485E_RS01840 and CIG1485E_RS01845.
- ATP + L-Homoserine <-> ADP + H+ + O-Phospho-L-homoserine in the cytosol. ATP:L-homoserine O-phosphotransferase (EC 2.7.1.39), encoded by CIG1485E_RS01880.
- H2O + O-Phospho-L-homoserine -> Phosphate + L-Threonine in the cytosol. O-phospho-L-homoserine phosphate-lyase (adding water;L-threonine-forming) (EC 4.2.3.1, 4.2.99.2), encoded by CIG1485E_RS05655.
- L-Threonine -> NH3 + 2-Oxobutyrate in the cytosol. L-threonine ammonia-lyase (2-oxobutanoate-forming) (EC 4.3.1.19), encoded by CIG1485E_RS03985.
- H2O + phosphoserine -> Phosphate + L-Serine in the cytosol. O-phospho-L-serine phosphohydrolase (EC 3.1.3.3), encoded by CIG1485E_RS05750 and CIG1485E_RS01735.
- NAD + 3-Phosphoglycerate <-> NADH + H+ + 3-Phosphonooxypyruvate in the cytosol. 3-Phospho-D-glycerate:NAD+ 2-oxidoreductase (EC 1.1.1.95), encoded by CIG1485E_RS06375.
- 2-Oxoglutarate + phosphoserine <-> L-Glutamate + 3-Phosphonooxypyruvate in the cytosol. 3-Phosphoserine:2-oxoglutarate aminotransferase (EC 2.6.1.52), encoded by CIG1485E_RS01335.
- Glycine + Acetaldehyde -> L-Threonine in the cytosol. L-threonine acetaldehyde-lyase (glycine-forming) (EC 4.1.2.5), no gene assigned.